A KEGG organism pathway
Organism: Microbacterium testaceum (Prokaryotes > Bacteria > Actinomycetota > Microbacterium)
Genes are placed on KEGG's reference pathway by orthology. The organism may not use every step.

[Reaction sequence 1 (genes listed for only part of it)]
Step 1: Palmitoyl-CoA => trans-Hexadec-2-enoyl-CoA. Palmitoyl-CoA + FAD <=> trans-Hexadec-2-enoyl-CoA + FADH2 (R01279, EC 1.3.3.6). Catalysed by acyl-CoA oxidase: MTES_1132.
Step 2: trans-Hexadec-2-enoyl-CoA <=> (S)-3-Hydroxyhexadecanoyl-CoA. (S)-3-Hydroxyhexadecanoyl-CoA <=> trans-Hexadec-2-enoyl-CoA + H2O (R04738, EC 4.2.1.17). Catalysed by enoyl-CoA hydratase: echA8_1 (MTES_1935).
Step 3: (S)-3-Hydroxyhexadecanoyl-CoA <=> 3-Oxopalmitoyl-CoA. Reaction R04737. No gene is listed for this step.
Step 4: 3-Oxopalmitoyl-CoA <=> Tetradecanoyl-CoA + Acetyl-CoA. Tetradecanoyl-CoA + Acetyl-CoA <=> CoA + 3-Oxopalmitoyl-CoA (R03991, EC 2.3.1.16). Catalysed by acetyl-CoA acyltransferase: atoB (MTES_3479).
Step 5: Tetradecanoyl-CoA => trans-Tetradec-2-enoyl-CoA. Tetradecanoyl-CoA + FAD <=> trans-Tetradec-2-enoyl-CoA + FADH2 (R03990, EC 1.3.3.6). Catalysed by acyl-CoA oxidase: MTES_1132.
Step 6: trans-Tetradec-2-enoyl-CoA <=> (S)-3-Hydroxytetradecanoyl-CoA. (S)-3-Hydroxytetradecanoyl-CoA <=> trans-Tetradec-2-enoyl-CoA + H2O (R04740, EC 4.2.1.17). Catalysed by enoyl-CoA hydratase: echA8_1.
Step 7: (S)-3-Hydroxytetradecanoyl-CoA <=> 3-Oxotetradecanoyl-CoA. Reaction R04739. No gene is listed for this step.
Step 8: 3-Oxotetradecanoyl-CoA <=> Lauroyl-CoA + Acetyl-CoA. Lauroyl-CoA + Acetyl-CoA <=> CoA + 3-Oxotetradecanoyl-CoA (R03858, EC 2.3.1.16). Catalysed by acetyl-CoA acyltransferase: atoB.
Step 9: Lauroyl-CoA => 2-trans-Dodecenoyl-CoA. Lauroyl-CoA + FAD <=> 2-trans-Dodecenoyl-CoA + FADH2 (R03857, EC 1.3.3.6). Catalysed by acyl-CoA oxidase: MTES_1132.
Step 10: 2-trans-Dodecenoyl-CoA <=> (S)-3-Hydroxydodecanoyl-CoA. (S)-3-Hydroxydodecanoyl-CoA <=> 2-trans-Dodecenoyl-CoA + H2O (R04170, EC 4.2.1.17). Catalysed by enoyl-CoA hydratase: echA8_1.
Step 11: (S)-3-Hydroxydodecanoyl-CoA <=> 3-Oxododecanoyl-CoA. Reaction R04741. No gene is listed for this step.
Step 12: 3-Oxododecanoyl-CoA <=> Decanoyl-CoA + Acetyl-CoA. Decanoyl-CoA + Acetyl-CoA <=> CoA + 3-Oxododecanoyl-CoA (R04742, EC 2.3.1.16). Catalysed by acetyl-CoA acyltransferase: atoB.
Step 13: Decanoyl-CoA => trans-Dec-2-enoyl-CoA. Decanoyl-CoA + FAD <=> trans-Dec-2-enoyl-CoA + FADH2 (R04754, EC 1.3.3.6). Catalysed by acyl-CoA oxidase: MTES_1132.
Step 14: trans-Dec-2-enoyl-CoA <=> (S)-Hydroxydecanoyl-CoA. (S)-Hydroxydecanoyl-CoA <=> trans-Dec-2-enoyl-CoA + H2O (R04744, EC 4.2.1.17). Catalysed by enoyl-CoA hydratase: echA8_1.
Step 15: (S)-Hydroxydecanoyl-CoA <=> 3-Oxodecanoyl-CoA. Reaction R04743. No gene is listed for this step.
Step 16: 3-Oxodecanoyl-CoA <=> Octanoyl-CoA + Acetyl-CoA. Octanoyl-CoA + Acetyl-CoA <=> CoA + 3-Oxodecanoyl-CoA (R03778, EC 2.3.1.16). Catalysed by acetyl-CoA acyltransferase: atoB.
Step 17: Octanoyl-CoA => trans-Oct-2-enoyl-CoA. Octanoyl-CoA + FAD <=> trans-Oct-2-enoyl-CoA + FADH2 (R03777, EC 1.3.3.6). Catalysed by acyl-CoA oxidase: MTES_1132.
Step 18: trans-Oct-2-enoyl-CoA <=> (S)-3-Hydroxyoctanoyl-CoA. (S)-3-Hydroxyoctanoyl-CoA <=> trans-Oct-2-enoyl-CoA + H2O (R04746, EC 4.2.1.17). Catalysed by enoyl-CoA hydratase: echA8_1.
Step 19: (S)-3-Hydroxyoctanoyl-CoA <=> 3-Oxooctanoyl-CoA. Reaction R04745. No gene is listed for this step.
Step 20: 3-Oxooctanoyl-CoA <=> Hexanoyl-CoA + Acetyl-CoA. Hexanoyl-CoA + Acetyl-CoA <=> CoA + 3-Oxooctanoyl-CoA (R04747, EC 2.3.1.16). Catalysed by acetyl-CoA acyltransferase: atoB.
Step 21: Hexanoyl-CoA => trans-Hex-2-enoyl-CoA. Hexanoyl-CoA + FAD <=> trans-Hex-2-enoyl-CoA + FADH2 (R04751, EC 1.3.3.6). Catalysed by acyl-CoA oxidase: MTES_1132.
Step 22: trans-Hex-2-enoyl-CoA <=> (S)-Hydroxyhexanoyl-CoA. (S)-Hydroxyhexanoyl-CoA <=> trans-Hex-2-enoyl-CoA + H2O (R04749, EC 4.2.1.17). Catalysed by enoyl-CoA hydratase: echA8_1.
Step 23: (S)-Hydroxyhexanoyl-CoA <=> 3-Oxohexanoyl-CoA. Reaction R04748. No gene is listed for this step.
Step 24: 3-Oxohexanoyl-CoA <=> Butanoyl-CoA + Acetyl-CoA. Acetyl-CoA + Butanoyl-CoA <=> CoA + 3-Oxohexanoyl-CoA (R01177, EC 2.3.1.16, 2.3.1.9). Catalysed by acetyl-CoA C-acetyltransferase: MTES_1930, yhfS (MTES_1943), MTES_3189; acetyl-CoA acyltransferase: atoB.
Step 25: Butanoyl-CoA <=> Crotonoyl-CoA. Butanoyl-CoA + FAD <=> FADH2 + Crotonoyl-CoA (R01175, EC 1.3.3.6). Catalysed by acyl-CoA oxidase: MTES_1132.
Step 26: Crotonoyl-CoA <=> (S)-3-Hydroxybutanoyl-CoA. (S)-3-Hydroxybutanoyl-CoA <=> Crotonoyl-CoA + H2O (R03026, EC 4.2.1.17). Catalysed by enoyl-CoA hydratase: echA8_1.
Step 27: (S)-3-Hydroxybutanoyl-CoA <=> Acetoacetyl-CoA. Reaction R01975. No gene is listed for this step.
Step 28: Acetoacetyl-CoA <=> Acetyl-CoA. 2 Acetyl-CoA <=> CoA + Acetoacetyl-CoA (R00238, EC 2.3.1.16, 2.3.1.9). Catalysed by acetyl-CoA C-acetyltransferase: MTES_1930, yhfS, MTES_3189; acetyl-CoA acyltransferase: atoB.

[Reaction sequence 2 (genes listed for only part of it)]
Step 1: Acetyl-CoA => Malonyl-CoA. ATP + Acetyl-CoA + HCO3- <=> ADP + Orthophosphate + Malonyl-CoA (R00742, EC 6.4.1.2). Catalysed by acetyl-CoA/propionyl-CoA/long-chain acyl-CoA carboxylase, biotin carboxylase, biotin carboxyl carrier protein: accC (MTES_0597).
Step 2: Malonyl-CoA => Malonyl-[acyl-carrier protein]. Malonyl-CoA + Acyl-carrier protein <=> CoA + Malonyl-[acyl-carrier protein] (R01626, EC 2.3.1.39). Catalysed by [acyl-carrier-protein] S-malonyltransferase: fabD (MTES_3433).
Step 3: From the substrate of step 1: Acetyl-CoA => Acetyl-[acyl-carrier protein]. Reaction R01624. No gene is listed for this step.
Step 4: Acetyl-[acyl-carrier protein] + Malonyl-[acyl-carrier protein] => Acetoacetyl-[acp]. Acetyl-[acyl-carrier protein] + Malonyl-[acyl-carrier protein] <=> Acetoacetyl-[acp] + CO2 + Acyl-carrier protein (R04355, EC 2.3.1.179). Catalysed by 3-oxoacyl-[acyl-carrier-protein] synthase II: fabF (MTES_3430).
- Alternative to steps 3-4: Acetyl-CoA + Malonyl-[acyl-carrier protein] => Acetoacetyl-[acp]. Acetyl-CoA + Malonyl-[acyl-carrier protein] <=> Acetoacetyl-[acp] + CoA + CO2 (R10707, EC 2.3.1.180). Catalysed by 3-oxoacyl-[acyl-carrier-protein] synthase III: fabH (MTES_3432).

[Further reactions]
- Acetoacetyl-[acp] => (3R)-3-Hydroxybutanoyl-[acyl-carrier protein]. (3R)-3-Hydroxybutanoyl-[acyl-carrier protein] + NADP+ <=> Acetoacetyl-[acp] + NADPH + H+ (R04533, EC 1.1.1.100). Catalysed by 3-oxoacyl-[acyl-carrier protein] reductase: MTES_1666, MTES_2400, fabG (MTES_3631).
- Butyryl-[acp] + Malonyl-[acyl-carrier protein] => 3-Oxohexanoyl-[acp]. Butyryl-[acp] + Malonyl-[acyl-carrier protein] <=> 3-Oxohexanoyl-[acp] + CO2 + Acyl-carrier protein (R04952, EC 2.3.1.179). Catalysed by 3-oxoacyl-[acyl-carrier-protein] synthase II: fabF.
- 3-Oxohexanoyl-[acp] => (3R)-3-Hydroxyhexanoyl-[acyl-carrier protein]. (3R)-3-Hydroxyhexanoyl-[acyl-carrier protein] + NADP+ <=> 3-Oxohexanoyl-[acp] + NADPH + H+ (R04953, EC 1.1.1.100). Catalysed by 3-oxoacyl-[acyl-carrier protein] reductase: MTES_1666, MTES_2400, fabG.
- Hexanoyl-[acp] + Malonyl-[acyl-carrier protein] => 3-Oxooctanoyl-[acp]. Hexanoyl-[acp] + Malonyl-[acyl-carrier protein] <=> 3-Oxooctanoyl-[acp] + CO2 + Acyl-carrier protein (R04957, EC 2.3.1.179). Catalysed by 3-oxoacyl-[acyl-carrier-protein] synthase II: fabF.
- 3-Oxooctanoyl-[acp] => (3R)-3-Hydroxyoctanoyl-[acyl-carrier protein]. (3R)-3-Hydroxyoctanoyl-[acyl-carrier protein] + NADP+ <=> 3-Oxooctanoyl-[acp] + NADPH + H+ (R04536, EC 1.1.1.100). Catalysed by 3-oxoacyl-[acyl-carrier protein] reductase: MTES_1666, MTES_2400, fabG.
- Octanoyl-[acp] + Malonyl-[acyl-carrier protein] => 3-Oxodecanoyl-[acp]. Octanoyl-[acp] + Malonyl-[acyl-carrier protein] <=> 3-Oxodecanoyl-[acp] + CO2 + Acyl-carrier protein (R04960, EC 2.3.1.179). Catalysed by 3-oxoacyl-[acyl-carrier-protein] synthase II: fabF.
- 3-Oxodecanoyl-[acp] => (3R)-3-Hydroxydecanoyl-[acyl-carrier protein]. (3R)-3-Hydroxydecanoyl-[acyl-carrier protein] + NADP+ <=> 3-Oxodecanoyl-[acp] + NADPH (R04534, EC 1.1.1.100). Catalysed by 3-oxoacyl-[acyl-carrier protein] reductase: MTES_1666, MTES_2400, fabG.
- Decanoyl-[acp] + Malonyl-[acyl-carrier protein] => 3-Oxododecanoyl-[acp]. Decanoyl-[acp] + Malonyl-[acyl-carrier protein] <=> 3-Oxododecanoyl-[acp] + CO2 + Acyl-carrier protein (R04963, EC 2.3.1.179). Catalysed by 3-oxoacyl-[acyl-carrier-protein] synthase II: fabF.
- 3-Oxododecanoyl-[acp] => (3R)-3-Hydroxydodecanoyl-[acyl-carrier protein]. (3R)-3-Hydroxydodecanoyl-[acyl-carrier protein] + NADP+ <=> 3-Oxododecanoyl-[acp] + NADPH + H+ (R04964, EC 1.1.1.100). Catalysed by 3-oxoacyl-[acyl-carrier protein] reductase: MTES_1666, MTES_2400, fabG.
- Dodecanoyl-[acyl-carrier protein] + Malonyl-[acyl-carrier protein] => 3-Oxotetradecanoyl-[acp]. Dodecanoyl-[acyl-carrier protein] + Malonyl-[acyl-carrier protein] <=> 3-Oxotetradecanoyl-[acp] + CO2 + Acyl-carrier protein (R04726, EC 2.3.1.179). Catalysed by 3-oxoacyl-[acyl-carrier-protein] synthase II: fabF.
- 3-Oxotetradecanoyl-[acp] => (3R)-3-Hydroxytetradecanoyl-[acyl-carrier protein]. (3R)-3-Hydroxytetradecanoyl-[acyl-carrier protein] + NADP+ <=> 3-Oxotetradecanoyl-[acp] + NADPH + H+ (R04566, EC 1.1.1.100). Catalysed by 3-oxoacyl-[acyl-carrier protein] reductase: MTES_1666, MTES_2400, fabG.
- Tetradecanoyl-[acp] + Malonyl-[acyl-carrier protein] => 3-Oxohexadecanoyl-[acp]. Tetradecanoyl-[acp] + Malonyl-[acyl-carrier protein] <=> 3-Oxohexadecanoyl-[acp] + CO2 + Acyl-carrier protein (R04968, EC 2.3.1.179). Catalysed by 3-oxoacyl-[acyl-carrier-protein] synthase II: fabF.
- 3-Oxohexadecanoyl-[acp] => (3R)-3-Hydroxypalmitoyl-[acyl-carrier protein]. (3R)-3-Hydroxypalmitoyl-[acyl-carrier protein] + NADP+ <=> 3-Oxohexadecanoyl-[acp] + NADPH + H+ (R04543, EC 1.1.1.100). Catalysed by 3-oxoacyl-[acyl-carrier protein] reductase: MTES_1666, MTES_2400, fabG.
- (6Z,9Z,12Z,15Z,18Z,21Z)-Tetracosahexaenoyl-CoA => (2E,6Z,9Z,12Z,15Z,18Z,21Z)-Tetracosaheptaenoyl-CoA. (6Z,9Z,12Z,15Z,18Z,21Z)-Tetracosahexaenoyl-CoA + Oxygen <=> (2E,6Z,9Z,12Z,15Z,18Z,21Z)-Tetracosaheptaenoyl-CoA + Hydrogen peroxide (R07934, EC 1.3.3.6). Catalysed by acyl-CoA oxidase: MTES_1132.
- (6Z,9Z,12Z,15Z,18Z)-Tetracosapentaenoyl-CoA => (2E,6Z,9Z,12Z,15Z,18Z)-Tetracosahexaenoyl-CoA. (6Z,9Z,12Z,15Z,18Z)-Tetracosapentaenoyl-CoA + Oxygen <=> (2E,6Z,9Z,12Z,15Z,18Z)-Tetracosahexaenoyl-CoA + Hydrogen peroxide (R07950, EC 1.3.3.6). Catalysed by acyl-CoA oxidase: MTES_1132.
- Hexadecanoic acid => Palmitoyl-CoA. ATP + Hexadecanoic acid + CoA <=> AMP + Palmitoyl-CoA + Diphosphate (R01280, EC 6.2.1.3). Catalysed by long-chain-fatty-acid---CoA ligase: fadD (MTES_0120), MTES_1626, fadD (MTES_3293), MTES_3448.
- Hexadecanoyl-[acp] => 3-Oxostearoyl-[acp]. Hexadecanoyl-[acp] + Malonyl-[acyl-carrier protein] <=> 3-Oxostearoyl-[acp] + Acyl-carrier protein + CO2 (R07762, EC 2.3.1.179). Catalysed by 3-oxoacyl-[acyl-carrier-protein] synthase II: fabF.
- 3-Oxostearoyl-[acp] => (3R)-3-Hydroxyoctadecanoyl-[acyl-carrier protein]. 3-Oxostearoyl-[acp] + NADPH + H+ <=> (3R)-3-Hydroxyoctadecanoyl-[acyl-carrier protein] + NADP+ (R07763, EC 1.1.1.100). Catalysed by 3-oxoacyl-[acyl-carrier protein] reductase: MTES_1666, MTES_2400, fabG.

Name of this pathway: Fatty acid metabolism - Microbacterium testaceum
KEGG pathway mts01212
Class: Pathway map

[Modules complete in this genome]
- beta-Oxidation, acyl-CoA synthesis (M00086)
